SRR9222033.asm1 (Gibbons-Lab/2021_microbiome_course_data): Cell Envelope Biosynthesis
Organism: an organism or community that the file does not name
45 reactions and 39 genes.
The model file names no subsystems; reactions are grouped by the subsystem or pathway that their identifiers have in BiGG, VMH, KEGG or MetaCyc, so a group may be only a fragment of its pathway.

- (R)-3-Hydroxyoctanoyl-[acyl-carrier protein] -> H2O + Trans-Oct-2-enoyl-[acyl-carrier protein] in the cytosol. 3-hydroxyacyl-[acyl-carrier-protein] dehydratase (n-C8:0) (EC 2.3.1.-, 2.3.1.85, 2.3.1.86, 4.2.1.58, 4.2.1.59, 4.2.1.61), encoded by k141_58_58.
- H+ + NADH + Trans-Oct-2-enoyl-[acyl-carrier protein] -> NAD+ + Octanoyl-ACP (n-C8:0ACP) in the cytosol. Enoyl-[acyl-carrier-protein] reductase (NADH) (n-C8:0) (EC 2.3.1.-), encoded by k141_156_238.
- H2O + Octanoyl-ACP (n-C8:0ACP) -> Acyl carrier protein + H+ + Octanoate (n-C8:0) in the cytosol. Fatty-acyl-ACP hydrolase (EC 3.1.2.21), no gene assigned.
- Acyl carrier protein + ATP + Tetradecenoate (n-C14:1) -> AMP + Diphosphate + Cis-tetradec-7-enoyl-[acyl-carrier protein] (n-C14:1) in the cytosol. Acyl-[acyl-carrier-protein] synthetase  (n-C14:1) (EC 6.2.1.20), encoded by k141_156_124.
- H2O + Cis-tetradec-7-enoyl-[acyl-carrier protein] (n-C14:1) -> Acyl carrier protein + H+ + Tetradecenoate (n-C14:1) in the cytosol. Fatty-acyl-ACP hydrolase (EC 3.1.2.14), encoded by k141_169_40.
- Acyl carrier protein + ATP + Hexadecenoate (n-C16:1) -> AMP + Cis-hexadec-9-enoyl-[acyl-carrier protein] (n-C16:1) + Diphosphate in the cytosol. Acyl-[acyl-carrier-protein] synthetase  (n-C16:1), encoded by k141_156_124.
- H2O + Cis-hexadec-9-enoyl-[acyl-carrier protein] (n-C16:1) -> Acyl carrier protein + H+ + Hexadecenoate (n-C16:1) in the cytosol. Fatty-acyl-ACP hydrolase (EC 3.1.2.14), encoded by k141_169_40.
- Acyl carrier protein + ATP + Dodecanoate (n-C12:0) -> AMP + Dodecanoyl-ACP (n-C12:0ACP) + Diphosphate in the cytosol. Acyl-[acyl-carrier-protein] synthetase  (n-C12:0) (EC 6.2.1.), encoded by k141_156_124.
- Dodecanoyl-ACP (n-C12:0ACP) + H2O -> Acyl carrier protein + Dodecanoate (n-C12:0) + H+ in the cytosol. Fatty-acyl-ACP hydrolase (EC 3.1.2.21), encoded by k141_169_40.
- Acyl carrier protein + ATP + Octanoate (n-C8:0) -> AMP + Octanoyl-ACP (n-C8:0ACP) + Diphosphate in the cytosol. Acyl-[acyl-carrier-protein] synthetase  (n-C8:0) (EC 6.2.1.), encoded by k141_156_124.
- 2 D-Alanine + ATP <-> ADP + D-Alanyl-D-alanine + H+ + Phosphate in the cytosol. D-alanine-D-alanine ligase (reversible) (EC 6.3.2.4), encoded by k141_114_31 or k141_69_47.
- D-Alanyl-D-alanine + ATP + UDP-N-acetylmuramoyl-L-alanyl-D-gamma-glutamyl-meso-2,6-diaminopimelate -> ADP + H+ + Phosphate + UDP-N-acetylmuramoyl-L-alanyl-D-glutamyl-meso-2,6-diaminopimeloyl-D-alanyl-D-alanine in the cytosol. UDP-N-acetylmuramoyl-L-alanyl-D-glutamyl-meso-2,6-diaminopimeloyl-D-alanyl-D-alanine synthetase (EC 6.3.2.10), encoded by k141_114_30 or k141_69_52.
- Undecaprenyl phosphate + UDP-N-acetylmuramoyl-L-alanyl-D-glutamyl-meso-2,6-diaminopimeloyl-D-alanyl-D-alanine -> Undecaprenyl-diphospho-N-acetylmuramoyl-L-alanyl-D-glutamyl-meso-2,6-diaminopimeloyl-D-alanyl-D-alanine + UMP in the cytosol. Phospho-N-acetylmuramoyl-pentapeptide-transferase (meso-2,6-diaminopimelate) (EC 2.7.8.13), encoded by k141_69_51.
- UDP-N-acetyl-D-glucosamine + Undecaprenyl-diphospho-N-acetylmuramoyl-L-alanyl-D-glutamyl-meso-2,6-diaminopimeloyl-D-alanyl-D-alanine -> H+ + Undecaprenyl-diphospho-N-acetylmuramoyl-(N-acetylglucosamine)-L-ala-D-glu-meso-2,6-diaminopimeloyl-D-ala-D-ala + UDP in the cytosol. UDP-N-acetylglucosamine-N-acetylmuramyl-(pentapeptide)pyrophosphoryl-undecaprenol N-acetylglucosamine transferase (EC 2.4.1.227), encoded by k141_172_9 or k141_69_49.
- ATP [cytosol] + CoA [cytosol] + Decanoate (n-C10:0) [periplasm] + H+ [periplasm] -> AMP [cytosol] + Decanoyl-CoA (n-C10:0CoA) [cytosol] + H+ [cytosol] + Diphosphate [cytosol]. Fatty-acid-CoA ligase (decanoate transport via vectoral Co-A coupling), encoded by k141_102_214.
- Decanoyl-CoA (n-C10:0CoA) + H2O -> CoA + Decanoate (n-C10:0) + H+ in the cytosol. Fatty-acid-CoA thioesterase (decanoate) (EC 3.1.2.2), no gene assigned.
- ATP [cytosol] + CoA [cytosol] + Dodecanoate (n-C12:0) [periplasm] + H+ [periplasm] -> AMP [cytosol] + Dodecanoyl-CoA (n-C12:0CoA) [cytosol] + H+ [cytosol] + Diphosphate [cytosol]. Fatty-acid-CoA ligase (dodecanoate transport via vectoral Co-A coupling), encoded by k141_102_214.
- Dodecanoyl-CoA (n-C12:0CoA) + H2O -> CoA + Dodecanoate (n-C12:0) + H+ in the cytosol. Fatty-acid-CoA thioesterase (dodecanoate) (EC 3.1.2.2), no gene assigned.
- ATP [cytosol] + CoA [cytosol] + H+ [periplasm] + Tetradecanoate (n-C14:0) [periplasm] -> AMP [cytosol] + H+ [cytosol] + Diphosphate [cytosol] + Tetradecanoyl-CoA (n-C14:0CoA) [cytosol]. Fatty-acid-CoA ligase (tetradecanoate transport via vectoral Co-A coupling), encoded by k141_102_214.
- H2O + Tetradecanoyl-CoA (n-C14:0CoA) -> CoA + H+ + Tetradecanoate (n-C14:0) in the cytosol. Fatty-acid-CoA thioesterase (tetradecanoate) (EC 3.1.2.2), encoded by k141_58_15.
- ATP [cytosol] + CoA [cytosol] + H+ [periplasm] + Tetradecenoate (n-C14:1) [periplasm] -> AMP [cytosol] + H+ [cytosol] + Diphosphate [cytosol] + Tetradecenoyl-CoA (n-C14:1CoA) [cytosol]. Fatty-acid-CoA ligase (tetradecenoate transport via vectoral Co-A coupling), encoded by k141_102_214.
- ATP [cytosol] + CoA [cytosol] + H+ [periplasm] + Hexadecanoate (n-C16:0) [periplasm] -> AMP [cytosol] + H+ [cytosol] + Palmitoyl-CoA (n-C16:0CoA) [cytosol] + Diphosphate [cytosol]. Fatty-acid-CoA ligase (hexadecanoate transport via vectoral Co-A coupling), encoded by k141_102_214.
- H2O + Palmitoyl-CoA (n-C16:0CoA) -> CoA + H+ + Hexadecanoate (n-C16:0) in the cytosol. Fatty-acid-CoA thioesterase (hexadecanoate) (EC 3.1.2.2, 3.1.2.22), encoded by k141_58_15.
- ATP [cytosol] + CoA [cytosol] + H+ [periplasm] + Hexadecenoate (n-C16:1) [periplasm] -> AMP [cytosol] + H+ [cytosol] + Hexadecenoyl-CoA (n-C16:1CoA) [cytosol] + Diphosphate [cytosol]. Fatty-acid-CoA ligase (hexadecenoate transport via vectoral Co-A coupling), encoded by k141_102_214.
- H2O + Hexadecenoyl-CoA (n-C16:1CoA) -> CoA + H+ + Hexadecenoate (n-C16:1) in the cytosol. Fatty-acid-CoA thioesterase (hexadecenoate), encoded by k141_58_15.
- ATP [cytosol] + CoA [cytosol] + H+ [periplasm] + Octadecanoate (n-C18:0) [periplasm] -> AMP [cytosol] + H+ [cytosol] + Diphosphate [cytosol] + Stearoyl-CoA (n-C18:0CoA) [cytosol]. Fatty-acid-CoA ligase (octadecanoate transport via vectoral Co-A coupling), encoded by k141_102_214.
- ATP [cytosol] + CoA [cytosol] + H+ [periplasm] + Octadecenoate (n-C18:1) [periplasm] -> AMP [cytosol] + H+ [cytosol] + Octadecenoyl-CoA (n-C18:1CoA) [cytosol] + Diphosphate [cytosol]. Fatty-acid-CoA ligase (octadecenoate transport via vectoral Co-A coupling), encoded by k141_102_214.
- H2O + Octadecenoyl-CoA (n-C18:1CoA) -> CoA + H+ + Octadecenoate (n-C18:1) in the cytosol. Fatty-acid-CoA thioesterase (octadecenoate), no gene assigned.
- ATP [cytosol] + CoA [cytosol] + H+ [periplasm] + Hexanoate (n-C6:0) [periplasm] -> AMP [cytosol] + H+ [cytosol] + Hexanoyl-CoA (n-C6:0CoA) [cytosol] + Diphosphate [cytosol]. Fatty-acid-CoA ligase (hexanoate transport via vectoral Co-A coupling), encoded by k141_102_214.
- ATP [cytosol] + CoA [cytosol] + H+ [periplasm] + Octanoate (n-C8:0) [periplasm] -> AMP [cytosol] + H+ [cytosol] + Octanoyl-CoA (n-C8:0CoA) [cytosol] + Diphosphate [cytosol]. Fatty-acid-CoA ligase (octanoate transport via vectoral Co-A coupling), encoded by k141_102_214.
- Acetyl-CoA + D-Glucosamine 1-phosphate -> N-Acetyl-D-glucosamine 1-phosphate + CoA + H+ in the cytosol. Glucosamine-1-phosphate N-acetyltransferase (EC 2.3.1.157, 2.3.1.4), encoded by k141_151_29 or k141_58_11.
- N-Acetyl-D-glucosamine 1-phosphate + H+ + UTP -> Diphosphate + UDP-N-acetyl-D-glucosamine in the cytosol. UDP-N-acetylglucosamine diphosphorylase (EC 2.7.7.23), encoded by k141_151_29 or k141_58_11.
- Phosphoenolpyruvate + UDP-N-acetyl-D-glucosamine -> Phosphate + UDP-N-acetyl-3-O-(1-carboxyvinyl)-D-glucosamine in the cytosol. UDP-N-acetylglucosamine 1-carboxyvinyltransferase (EC 2.5.1.7), encoded by k141_19_25 or k141_58_38.
- H+ + NADPH + UDP-N-acetyl-3-O-(1-carboxyvinyl)-D-glucosamine -> NADP+ + UDP-N-acetylmuramate in the cytosol. UDP-N-acetylenolpyruvoylglucosamine reductase (EC 1.3.1.98), encoded by k141_102_164 or k141_43_9 or k141_69_5.
- L-Alanine + ATP + UDP-N-acetylmuramate -> ADP + H+ + Phosphate + UDP-N-acetylmuramoyl-L-alanine in the cytosol. UDP-N-acetylmuramoyl-L-alanine synthetase (EC 6.3.2.8), encoded by k141_159_8 or k141_69_48.
- ATP + D-Glutamate + UDP-N-acetylmuramoyl-L-alanine -> ADP + H+ + Phosphate + UDP-N-acetylmuramoyl-L-alanyl-D-glutamate in the cytosol. UDP-N-acetylmuramoyl-L-alanyl-D-glutamate synthetase (EC 6.3.2.9), encoded by k141_172_11 or k141_69_50.
- Meso-2,6-Diaminoheptanedioate + ATP + UDP-N-acetylmuramoyl-L-alanyl-D-glutamate -> ADP + H+ + Phosphate + UDP-N-acetylmuramoyl-L-alanyl-D-gamma-glutamyl-meso-2,6-diaminopimelate in the cytosol. UDP-N-acetylmuramoyl-L-alanyl-D-glutamyl-meso-2,6-diaminopimelate synthetase (EC 6.3.2.13), encoded by k141_69_53.
- D-Glucose 1-phosphate + H+ + UTP -> Diphosphate + UDPglucose in the cytosol. UTP-glucose-1-phosphate uridylyltransferase (irreversible) (EC 2.7.7.64, 2.7.7.9), encoded by k141_158_19 or k141_42_16.
- D-Fructose 6-phosphate + L-Glutamine -> D-Glucosamine 6-phosphate + L-Glutamate in the cytosol. Glutamine-fructose-6-phosphate transaminase (EC 2.6.1.16), encoded by k141_117_51 or k141_140_55.
- D-Glucosamine 1-phosphate <-> D-Glucosamine 6-phosphate in the cytosol. Phosphoglucosamine mutase (EC 5.4.2.10), encoded by k141_117_50 or k141_140_62 or k141_151_23.
- D-Glutamate <-> L-Glutamate in the cytosol. Glutamate racemase (EC 5.1.1.3), encoded by k141_139_32 or k141_41_24.
- H2O + Undecaprenyl diphosphate -> H+ + Phosphate + Undecaprenyl phosphate in the cytosol. Undecaprenyl-diphosphatase, encoded by k141_179_51 or k141_60_13 or k141_75_142.
- H2O + Undecaprenyl diphosphate -> H+ + Phosphate + Undecaprenyl phosphate in the extracellular space. Undecaprenyl-diphosphatase (periplasm), encoded by k141_60_13.
- GDP-D-mannose + H2O -> GMP + 2 H+ + D-Mannose 1-phosphate in the cytosol. GDP-mannose phyrophosphatase (EC 3.6.1.-, 3.6.1.21), no gene assigned.
- GDP + H+ + D-Mannose 1-phosphate -> GDP-D-mannose + Phosphate in the cytosol. Mannose-1-phosphate guanylyltransferase (GDP) (EC 2.7.7.22), encoded by k141_171_22 or k141_78_4.